One subsystem of Path2Models BMID000000141361, a genome-scale metabolic model of Escherichia fergusonii (strain ATCC 35469 / DSM 13698 / CDC 0568-73): 20 reactions and 35 genes.
The model assigns no subsystems; reactions are grouped by the KEGG pathway of their KEGG reaction, so a group may be only a fragment of its pathway. Arrows are two-way because the pipeline did not curate directions.

1. L-Glutamate:ammonia ligase (ADP-forming), EC 6.3.1.2
   H(+) + L-glutamine zwitterion + ADP + phosphate <-> NH4(+) + ATP + L-glutamate  (intracellular)
   Genes: EFER_3903 or EFER_1550 or EFER_2818 or MetaCyc_GJJM_3899_MONOMER

2. L-Glutamate:NADP+ oxidoreductase (transaminating), EC 1.4.1.13
   H(+) + 2-oxoglutarate + L-glutamine zwitterion + NADPH <-> NADP(+) + 2 L-glutamate  (intracellular)
   Genes: EFER_3189 or EFER_3190 or EFER_1072 or EFER_1304 or EFER_2435 or MetaCyc_GJJM_3208_MONOMER or MetaCyc_GJJM_3209_MONOMER

3. L-glutamate:NAD+ oxidoreductase (transaminating), EC 1.4.1.14
   H(+) + NADH(2-) + 2-oxoglutarate + L-glutamine zwitterion <-> NAD(+) + 2 L-glutamate  (intracellular)
   Genes: EFER_3189 or EFER_3190 or EFER_1072 or EFER_1304 or EFER_2435

4. L-Glutamate:NADP+ oxidoreductase (deaminating), EC 1.4.1.13, 1.4.1.2, 1.4.1.3, 1.4.1.4
   H2O + NADP(+) + L-glutamate <-> H(+) + NH4(+) + 2-oxoglutarate + NADPH  (intracellular)
   Genes: EFER_1304 or EFER_1072 or EFER_3189 or EFER_3190 or MetaCyc_GJJM_1298_MONOMER or MetaCyc_GJJM_3208_MONOMER or MetaCyc_GJJM_3209_MONOMER

5. L-glutamate:NAD+ oxidoreductase (deaminating), EC 1.4.1.2, 1.4.1.3, 1.4.1.4
   H2O + NAD(+) + L-glutamate <-> H(+) + NADH(2-) + NH4(+) + 2-oxoglutarate  (intracellular)
   Genes: EFER_1304 or EFER_1072 or EFER_3189 or EFER_3190

6. NIRBD-RXN.c, EC 1.6.6.-, 1.7.1.4
   5 H(+) + 3 NADH(2-) + nitrite <-> NH4(+) + 2 H2O + 3 NAD(+)  (intracellular)
   Genes: EFER_3337 or EFER_3338

7. nitrite:NAD+ oxidoreductase, EC 1.17.3.2, 1.7.1.1, 1.7.1.2
   H(+) + NADH(2-) + nitrate <-> nitrite + H2O + NAD(+)  (intracellular)
   Genes: EFER_1733 or EFER_1734 or EFER_1735 or EFER_1736 or EFER_2293 or EFER_2296

8. ammonia:NAD+ oxidoreductase, EC 1.7.1.10, 1.7.99.1
   2 H(+) + NADH(2-) + hydroxylamine <-> NH4(+) + H2O + NAD(+)  (intracellular)
   Genes: MetaCyc_GJJM_1011_MONOMER

9. Nitrite reductase (NAD(P)H), EC 1.7.1.4
   5 H(+) + nitrite + 3 NADPH <-> NH4(+) + 2 H2O + 3 NADP(+)  (intracellular)
   Genes: EFER_3337 or EFER_3338 or MetaCyc_GJJM_3348_MONOMER or MetaCyc_GJJM_3349_MONOMER

10. nitrite:NADP+ oxidoreductase, EC 1.7.1.1, 1.7.1.2, 1.7.1.3
   H(+) + nitrate + NADPH <-> nitrite + H2O + NADP(+)  (intracellular)
   Genes: EFER_1733 or EFER_1734 or EFER_1735 or EFER_1736 or EFER_2293 or EFER_2296

11. nitrous-oxide:NADP+ oxidoreductase, EC 1.7.1.14, 1.7.2.5
   H2O + NADP(+) + dinitrogen oxide <-> H(+) + 2 nitric oxide + NADPH  (intracellular)
   Genes: MetaCyc_GJJM_360_MONOMER

12. nitrite:acceptor oxidoreductase, EC 1.7.99.4
   nitrite + H2O + an oxidized electron acceptor <-> nitrate + AH2  (intracellular)
   Genes: EFER_1733 or EFER_1734 or EFER_1735 or EFER_1736 or EFER_2293 or EFER_2296 or MetaCyc_GJJM_1727_MONOMER or MetaCyc_GJJM_1728_MONOMER or MetaCyc_GJJM_1729_MONOMER or MetaCyc_GJJM_1730_MONOMER or MetaCyc_GJJM_2289_MONOMER

13. nitrite:ferredoxin oxidoreductase, EC 1.7.7.2
   nitrite + 2 oxidized ferredoxin + H2O <-> 2 reduced ferredoxin + nitrate  (intracellular)
   Genes: EFER_1733 or EFER_1734 or EFER_1735 or EFER_1736 or EFER_2293 or EFER_2296

14. reduced ferredoxin:dinitrogen oxidoreductase (ATP-hydrolysing), EC 1.18.6.1
   8 H(+) + 8 reduced ferredoxin + 16 H2O + 16 ATP + dinitrogen <-> 2 NH4(+) + 8 oxidized ferredoxin + 16 ADP + 16 phosphate + H2  (intracellular)
   Genes: EFER_2424

15. Ammonia:ferredoxin oxidoreductase, EC 1.7.7.1
   7 H(+) + nitrite + 6 reduced ferredoxin <-> NH4(+) + 6 oxidized ferredoxin + 2 H2O  (intracellular)
   Genes: EFER_3337 or EFER_3338

16. Reduced flavodoxin:dinitrogen oxidoreductase (ATP-hydrolysing), EC 1.19.6.1
   H2O + ATP + 6 a reduced flavodoxin + dinitrogen <-> 2 NH4(+) + 6 an oxidized flavodoxin + ADP + phosphate  (intracellular)
   Genes: EFER_2424

17. Carbon-dioxide:ammonia ligase (ADP-forming,carbamate-phosphorylating), EC 6.3.4.16
   3 H(+) + carbamoyl phosphate(2-) + 2 ADP + phosphate <-> CO(2) + NH4(+) + H2O + 2 ATP  (intracellular)
   Genes: EFER_0421 or EFER_0561 or EFER_4331

18. carbonate hydro-lyase (carbon-dioxide-forming), EC 1.6.5.4, 4.2.1.1
   H(+) + bicarbonate <-> CO(2) + H2O  (intracellular)
   Genes: EFER_0147 or MetaCyc_GJJM_148_MONOMER

19. ammonia:ferricytochrome-c oxidoreductase, EC 1.7.2.2
   6 H(+) + nitrite + 6 ferrocytochrome c <-> NH4(+) + 2 H2O + 6 ferricytochrome c  (intracellular)
   Genes: EFER_3337 or EFER_3338

20. ATP:carbamate phosphotransferase, EC 2.7.2.2, 6.3.4.16
   ATP + carbamate <-> carbamoyl phosphate(2-) + ADP  (intracellular)
   Genes: EFER_0421 or EFER_0561 or EFER_4331

Genes: EFER_3189, EFER_3190, EFER_1072, EFER_1304, EFER_2435, MetaCyc_GJJM_3208_MONOMER, MetaCyc_GJJM_3209_MONOMER, MetaCyc_GJJM_1298_MONOMER, EFER_3903, EFER_1550, EFER_2818, MetaCyc_GJJM_3899_MONOMER, EFER_1733, EFER_1734, EFER_1735, EFER_1736, EFER_2293, EFER_2296, MetaCyc_GJJM_1727_MONOMER, MetaCyc_GJJM_1728_MONOMER, MetaCyc_GJJM_1729_MONOMER, MetaCyc_GJJM_1730_MONOMER, MetaCyc_GJJM_2289_MONOMER, EFER_3337, EFER_3338, MetaCyc_GJJM_3348_MONOMER, MetaCyc_GJJM_3349_MONOMER, EFER_0147, MetaCyc_GJJM_148_MONOMER, EFER_0421, EFER_0561, EFER_4331, EFER_2424, MetaCyc_GJJM_360_MONOMER, MetaCyc_GJJM_1011_MONOMER

Subsystem: Nitrogen metabolism